AGORA 1.03 Prevotella timonensis CRIS 5C-B1, a genome-scale metabolic model of Prevotella timonensis CRIS 5C-B1: subsystems with one or two reactions

Ascorbate and aldarate metabolism
1. 2-Dehydro-3-deoxy-L-arabinonate hydro-lyase (2DDPENTHL)
   2-Dehydro-3-deoxy-L-pentonate => 2,5-Dioxopentanoate + Water  (cytosol)
   Genes: g.2933.peg.1487
2. galactarate dehydratase (GALCTD), EC 4.2.1.42
   D-Galactarate => 5-Dehydro-4-deoxy-D-glucarate + Water  (cytosol)
   Genes: g.2933.peg.317

Aminobenzoate degradation
1. 4 hydroxybenzoate carboxy lyase phenol forming (4HBZCL)
   4-hydroxybenzoate + proton <=> carbon dioxide + Phenol  (cytosol)
   Genes: g.2933.peg.1588
2. 4-Nitrophenyl phosphate phosphohydrolase (4NTPPH2)
   4-nitrophenyl phosphate(2-) + Water => proton + hydrogenphosphate + 4-Hydroxynitrobenzene, p-Nitrophenol  (cytosol)
   Genes: g.2933.peg.2273 or g.2933.peg.179 or g.2933.peg.417

beta-Alanine metabolism
1. Aminobutyraldehyde Dehydrogenase (ABUTD), EC 1.2.1.-, 1.2.1.19, 1.2.1.3
   4-Aminobutanal + Water + Nicotinamide adenine dinucleotide => 4-Aminobutanoate + 2 proton + Nicotinamide adenine dinucleotide - reduced  (cytosol)
   Genes: g.2933.peg.794

Glutathione metabolism
1. Alanyl Aminopeptidase (Cys-Gly) (AMPTASECG), EC 3.4.11.1, 3.4.11.2, 3.4.11.23
   L-cysteinylglycine + Water => L-cysteine + Glycine  (cytosol)
   Genes: ((g.2933.peg.102)) or ((g.2933.peg.1060 or g.2933.peg.1569))
2. glutathione disulfide reductase (GTHRD)
   2 Reduced glutathione + Nicotinamide adenine dinucleotide phosphate <=> Oxidized glutathione + proton + Nicotinamide adenine dinucleotide phosphate - reduced  (cytosol)
   Genes: unknown gene

Biotin metabolism
1. 8-amino-7-oxononanoate synthase (AOXSr), EC 2.3.1.47
   L-alanine + proton + Pimeloyl-CoA <=> 8-Amino-7-oxononanoate + carbon dioxide + Coenzyme A  (cytosol)
   Genes: g.2933.peg.2103

Nucleotide sugar metabolism
1. Glucose-1-Phosphate Thymidylyltransferase (G1PTT), EC 2.7.7.24
   dTTP + D-Glucose 1-phosphate + proton => dTDP-glucose(2-) + Diphosphate  (cytosol)
   Genes: g.2933.peg.2052
2. DTDPglucose 4, 6-Dehydratase (TDPGDH), EC 4.2.1.46
   dTDP-glucose(2-) => dTDP-4-dehydro-6-deoxy-alpha-D-glucose(2-) + Water  (cytosol)
   Genes: g.2933.peg.317

tRNA Charging
1. Glutamyl-tRNA synthetase (GLUTRS), EC 6.1.1, 6.1.1.17, 6.1.1.24
   ATP + L-glutamate(1-) + tRNA (Glu) => AMP + L-Glutamyl-tRNA(Glu) + Diphosphate  (cytosol)
   Genes: g.2933.peg.694

Miscellaneous
1. Carboxylic Acid Dissociation (H2CO3D)
   carbon dioxide + Water <=> proton + Bicarbonate  (cytosol)
2. Inorganic Triphosphatase (PPA2), EC 3.6.1.25
   Water + triphosphate(5-) => proton + hydrogenphosphate + Diphosphate  (cytosol)

Squalene and cholesterol synthesis
1. Mevalonate Kinase (ATP) Cytosol (MEVK1c)
   ATP + (R)-mevalonate => (R)-5-phosphonatomevalonate(3-) + ADP + proton  (cytosol)
   Genes: g.2933.peg.12

O-Glycan degradation
1. Sialidase, Cytosol (Neu2) (NEU23)
   GT1b + Water => N-acetylneuraminate + GD1b  (cytosol)
   Genes: g.2933.peg.984

Glyoxylate and dicarboxylate metabolism
1. Phosphoglycolate Phosphatase (PGLYCP), EC 3.1.3.18
   2-phosphonatoglycolate(3-) + Water => glycolate + hydrogenphosphate  (cytosol)
   Genes: g.2933.peg.509

Oxidative phosphorylation
1. Inorganic Diphosphatase (PPA), EC 3.6.1.1
   Water + Diphosphate => proton + 2 hydrogenphosphate  (cytosol)

Tryptophan metabolism
1. phosphoribosylanthranilate isomerase (PRAI), EC 5.3.1.24
   N-(5-Phospho-D-ribosyl)anthranilate <=> 1-(2-Carboxyphenylamino)-1-deoxy-D-ribulose 5-phosphate  (cytosol)
   Genes: 679189.3.peg.863
2. tryptophan transaminase (TRPTA), EC 2.6.1.27
   2-Oxoglutarate + L-tryptophan <=> L-glutamate(1-) + Indolepyruvate  (cytosol)
   Genes: 679189.3.peg.361

Others
1. NADPH protein-disulfide oxidoreductase (PRODTHLOX)
   Nicotinamide adenine dinucleotide phosphate + Protein dithiol <=> proton + Nicotinamide adenine dinucleotide phosphate - reduced + Protein disulfide  (cytosol)
   Genes: g.2933.peg.412
2. Peptide-methionine thioredoxin-disulfide S-oxidoreductase (TRDOXOX)
   Water + Peptide-L-methionine + Oxidized thioredoxin <=> Peptide-L-methionine (R)-S-oxide + Reduced thioredoxin  (cytosol)
   Genes: g.2933.peg.82

Lipoate metabolism
1. RE1944 (RE1944C), EC 2.7.7.63, 6.3.1.20
   ATP + Lipoate <=> lipoyl-AMP(1-) + Diphosphate  (cytosol)
   Genes: g.2933.peg.1631

Plant polysaccharide degradation
1. sucrose hydrolyzing enzyme (SUCR), EC 2.4.1.10, 2.4.1.4, 2.4.1.9
   Water + Sucrose => D-Fructose + D-glucose  (cytosol)
   Genes: g.2933.peg.690 or g.2933.peg.784

ROS detoxification
1. hydrogen peroxide reductase (thioredoxin) (THIORDXi), EC 1.11.1.15, 1.11.1.16
   Hydrogen peroxide + Reduced thioredoxin => 2 Water + Oxidized thioredoxin  (cytosol)
   Genes: g.2933.peg.1295

Sulfur metabolism
1. Thioredoxin reductase (EC 1.8.1.9) (TRDRr)
   proton + Nicotinamide adenine dinucleotide phosphate - reduced + Oxidized thioredoxin <=> Nicotinamide adenine dinucleotide phosphate + Reduced thioredoxin  (cytosol)
   Genes: g.2933.peg.1579